Pathway: Lipoic acid metabolism - Methylomonas sp. LL1
KEGG pathway mell00785
Organism: Methylomonas sp. LL1 (Prokaryotes > Bacteria > other Gammaproteobacteria > Methylomonas)
Projected from a reference pathway through KEGG orthologs, so not all of it need apply to this organism.
Class: Metabolism > Metabolism of cofactors and vitamins

[Pyruvate oxidation, pyruvate => acetyl-CoA (module M00307, complete in this genome)]
(1) Pyruvate + Thiamin diphosphate => 2-(alpha-Hydroxyethyl)thiamine diphosphate. Pyruvate + Thiamin diphosphate <=> 2-(alpha-Hydroxyethyl)thiamine diphosphate + CO2 (R00014, EC 1.2.4.1). Catalysed by pyruvate dehydrogenase E1 component: aceE (IVG45_16605).
(2) 2-(alpha-Hydroxyethyl)thiamine diphosphate + Enzyme N6-(lipoyl)lysine <=> [Dihydrolipoyllysine-residue acetyltransferase] S-acetyldihydrolipoyllysine + Thiamin diphosphate (R03270, EC 1.2.4.1). Catalysed by pyruvate dehydrogenase E1 component: aceE.
(3) [Dihydrolipoyllysine-residue acetyltransferase] S-acetyldihydrolipoyllysine => Acetyl-CoA + Enzyme N6-(dihydrolipoyl)lysine. Acetyl-CoA + Enzyme N6-(dihydrolipoyl)lysine <=> CoA + [Dihydrolipoyllysine-residue acetyltransferase] S-acetyldihydrolipoyllysine (R02569, EC 2.3.1.12). Catalysed by pyruvate dehydrogenase E2 component (dihydrolipoyllysine-residue acetyltransferase): IVG45_16610.
* Alternative to steps 1-3: Pyruvate => Acetyl-CoA. Pyruvate + CoA + NAD+ <=> Acetyl-CoA + CO2 + NADH + H+ (R00209, EC 1.2.1.104). Catalysed by pyruvate dehydrogenase E1 component: aceE; dihydrolipoyl dehydrogenase: lpdA (IVG45_16635); pyruvate dehydrogenase E2 component (dihydrolipoyllysine-residue acetyltransferase): IVG45_16610. Alternatively: 2 Reduced ferredoxin + Acetyl-CoA + CO2 + 2 H+ <=> 2 Oxidized ferredoxin + Pyruvate + CoA (R01196, EC 1.2.7.1). Catalysed by pyruvate-ferredoxin/flavodoxin oxidoreductase: nifJ (IVG45_04845). Alternatively: Pyruvate + CoA + Oxidized flavodoxin <=> Acetyl-CoA + CO2 + Reduced flavodoxin (R10866, EC 1.2.8.1). Catalysed by pyruvate-ferredoxin/flavodoxin oxidoreductase: nifJ.
(4) Enzyme N6-(dihydrolipoyl)lysine <=> Enzyme N6-(lipoyl)lysine. Enzyme N6-(dihydrolipoyl)lysine + NAD+ <=> Enzyme N6-(lipoyl)lysine + NADH + H+ (R07618, EC 1.8.1.4). Catalysed by dihydrolipoyl dehydrogenase: lpdA.

[Lipoic acid biosynthesis, plants and bacteria, octanoyl-ACP => dihydrolipoyl-E2/H (module M00881, complete in this genome)]
(1) Octanoyl-[acp] => [Lipoyl-carrier protein E2]-N6-octanoyl-L-lysine. Octanoyl-[acp] + Lipoyl-carrier protein E2 <=> [Lipoyl-carrier protein E2]-N6-octanoyl-L-lysine + Acyl-carrier protein (R12427, EC 2.3.1.181). Catalysed by lipoyl(octanoyl) transferase: lipB (IVG45_08740).
(2) [Lipoyl-carrier protein E2]-N6-octanoyl-L-lysine => Enzyme N6-(dihydrolipoyl)lysine. [Lipoyl-carrier protein E2]-N6-octanoyl-L-lysine + [Fe-S] cluster scaffold protein carrying a [4Fe-4S]2+ cluster + 2 S-Adenosyl-L-methionine + 2 Reduced [2Fe-2S] ferredoxin + 8 H+ <=> Enzyme N6-(dihydrolipoyl)lysine + [Fe-S] cluster scaffold protein + 2 Hydrogen sulfide + 4 Fe2+ + 2 L-Methionine + 2 5'-Deoxyadenosine + 2 Oxidized [2Fe-2S] ferredoxin (R12423, EC 2.8.1.8). Catalysed by lipoyl synthase: lipA (IVG45_08735).
(3) From the substrate of step 1: Octanoyl-[acp] => [Glycine cleavage system H]-N6-octanoyl-L-lysine. Octanoyl-[acp] + Glycine cleavage system H <=> [Glycine cleavage system H]-N6-octanoyl-L-lysine + Acyl-carrier protein (R12428, EC 2.3.1.181). Catalysed by lipoyl(octanoyl) transferase: lipB.
(4) [Glycine cleavage system H]-N6-octanoyl-L-lysine => Dihydrolipoylprotein. [Glycine cleavage system H]-N6-octanoyl-L-lysine + [Fe-S] cluster scaffold protein carrying a [4Fe-4S]2+ cluster + 2 S-Adenosyl-L-methionine + 2 Reduced [2Fe-2S] ferredoxin + 8 H+ <=> Dihydrolipoylprotein + [Fe-S] cluster scaffold protein + 2 Hydrogen sulfide + 4 Fe2+ + 2 L-Methionine + 2 5'-Deoxyadenosine + 2 Oxidized [2Fe-2S] ferredoxin (R12424, EC 2.8.1.8). Catalysed by lipoyl synthase: lipA.

[Glycine cleavage system (module M00621, complete in this genome)]
(1) Glycine + Lipoylprotein <=> [Protein]-S8-aminomethyldihydrolipoyllysine + CO2 (R03425, EC 1.4.4.2). Catalysed by glycine cleavage system P protein (glycine dehydrogenase): gcvP (IVG45_06375).
(2) [Protein]-S8-aminomethyldihydrolipoyllysine + Tetrahydrofolate <=> Dihydrolipoylprotein + 5,10-Methylenetetrahydrofolate + Ammonia (R04125, EC 2.1.2.10). Catalysed by glycine cleavage system T protein (aminomethyltransferase): gcvT (IVG45_06380).
(3) Dihydrolipoylprotein <=> Lipoylprotein. Dihydrolipoylprotein + NAD+ <=> Lipoylprotein + NADH + H+ (R03815, EC 1.8.1.4). Catalysed by dihydrolipoyl dehydrogenase: lpdA.
(4) From the substrate of step 2: Glycine + Tetrahydrofolate => Ammonia + 5,10-Methylenetetrahydrofolate. Glycine + Tetrahydrofolate + NAD+ <=> 5,10-Methylenetetrahydrofolate + Ammonia + CO2 + NADH + H+ (R01221, EC 1.4.1.27). Catalysed by glycine cleavage system P protein (glycine dehydrogenase): gcvP; dihydrolipoyl dehydrogenase: lpdA; glycine cleavage system T protein (aminomethyltransferase): gcvT; glycine cleavage system H protein: gcvH (IVG45_05120).

[Further reactions]
* 2-Oxoglutarate + Thiamin diphosphate => 3-Carboxy-1-hydroxypropyl-ThPP. 2-Oxoglutarate + Thiamin diphosphate <=> 3-Carboxy-1-hydroxypropyl-ThPP + CO2 (R00621, EC 1.2.4.2). Catalysed by 2-oxoglutarate dehydrogenase E1 component: IVG45_04005.
* 3-Carboxy-1-hydroxypropyl-ThPP + Enzyme N6-(lipoyl)lysine <=> [Dihydrolipoyllysine-residue succinyltransferase] S-succinyldihydrolipoyllysine + Thiamin diphosphate (R03316, EC 1.2.4.2). Catalysed by 2-oxoglutarate dehydrogenase E1 component: IVG45_04005.
* [Dihydrolipoyllysine-residue succinyltransferase] S-glutaryldihydrolipoyllysine => Enzyme N6-(dihydrolipoyl)lysine + Glutaryl-CoA. Glutaryl-CoA + Enzyme N6-(dihydrolipoyl)lysine <=> CoA + [Dihydrolipoyllysine-residue succinyltransferase] S-glutaryldihydrolipoyllysine (R02571, EC 2.3.1.61). Catalysed by 2-oxoglutarate dehydrogenase E2 component (dihydrolipoamide succinyltransferase): odhB (IVG45_04000).
* [Dihydrolipoyllysine-residue succinyltransferase] S-succinyldihydrolipoyllysine => Succinyl-CoA + Enzyme N6-(dihydrolipoyl)lysine. Succinyl-CoA + Enzyme N6-(dihydrolipoyl)lysine <=> CoA + [Dihydrolipoyllysine-residue succinyltransferase] S-succinyldihydrolipoyllysine (R02570, EC 2.3.1.61). Catalysed by 2-oxoglutarate dehydrogenase E2 component (dihydrolipoamide succinyltransferase): odhB.

[Modules complete in this genome]
* Glycine cleavage system (M00621)
* Pyruvate oxidation, pyruvate => acetyl-CoA (M00307)
* Lipoic acid biosynthesis, plants and bacteria, octanoyl-ACP => dihydrolipoyl-E2/H (M00881)
